KBase model GCF_000220625.1: Folate biosynthesis
Organism: Capnocytophaga canimorsus Cc5
15 reactions and 10 genes.
The model file names no subsystems; reactions are grouped by the subsystem or pathway that their identifiers have in BiGG, VMH, KEGG or MetaCyc, so a group may be only a fragment of its pathway.

1. 5,6,7,8-tetrahydrobiopterin:NAD+ oxidoreductase, EC 1.5.1.34, 1.6.99.7
   NADH + H+ + Dihydrobiopterin <-> NAD + Tetrahydrobiopterin  (cytosol)
   Genes: CCAN_RS07895

2. 5,6,7,8-tetrahydrobiopterin:NADP+ oxidoreductase, EC 1.5.1.34
   NADPH + H+ + Dihydrobiopterin <-> NADP + Tetrahydrobiopterin  (cytosol)
   Genes: CCAN_RS07895

3. chorismate:L-glutamine aminotransferase, EC 2.6.1.85
   L-Glutamine + Chorismate <-> L-Glutamate + ADC  (cytosol)
   Genes: CCAN_RS04105 or CCAN_RS04105 or CCAN_RS06480

4. 7,8-dihydropteroate:L-glutamate ligase (ADP-forming), EC 6.3.2.12, 6.3.2.17
   ATP + L-Glutamate + Dihydropteroate -> ADP + Phosphate + H+ + Dihydrofolate  (cytosol)
   Genes: CCAN_RS03440

5. Tetrahydrofolate:L-glutamate gamma-ligase (ADP-forming), EC 6.3.2.17
   ATP + L-Glutamate + Tetrahydrofolate -> ADP + Phosphate + H+ + THF-L-glutamate  (cytosol)
   Genes: CCAN_RS03440

6. 4-amino-4-deoxychorismate pyruvate-lyase, EC 4.1.3.38
   ADC -> Pyruvate + H+ + ABEE  (cytosol)
   Genes: CCAN_RS06955

7. 2-amino-4-hydroxy-6-hydroxymethyl-7,8-dihydropteridine-diphosphate:4-aminobenzoate 2-amino-4-hydroxydihydropteridine-6-methenyltransferase, EC 2.5.1.15
   ABEE + 2-Amino-4-hydroxy-6-hydroxymethyl-7-8-dihydropteridinediphosphate -> PPi + H+ + Dihydropteroate  (cytosol)
   Genes: CCAN_RS07870

8. 2-amino-4-hydroxy-6-hydroxymethyl-7,8-dihydropteridine:4-aminobenzoate 2-amino-4-hydroxydihydropteridine-6-methenyltransferase, EC 2.5.1.15
   ABEE + 6-hydroxymethyl dihydropterin <-> H2O + Dihydropteroate  (cytosol)
   Genes: CCAN_RS07870

9. GTP 8,9-hydrolase, EC 3.5.4.16
   H2O + GTP -> Formamidopyrimidine nucleoside triphosphate  (cytosol)
   Genes: CCAN_RS01830

10. formamidopyrimidine nucleoside triphosphate amidohydrolase, EC 3.5.4.16
   H2O + Formamidopyrimidine nucleoside triphosphate <-> Formate + H+ + 2,5-Diaminopyrimidine nucleoside triphosphate  (cytosol)
   Genes: CCAN_RS01830

11. 2,5-Diaminopyrimidine nucleoside triphosphate mutase, EC 3.5.4.16
   2,5-Diaminopyrimidine nucleoside triphosphate <-> 2,5-Diamino-6-(5'-triphosphoryl-3',4'-trihydroxy-2'-oxopentyl)- amino-4-oxopyrimidine  (cytosol)
   Genes: CCAN_RS01830

12. 2-Amino-4-hydroxy-6-(erythro-1,2,3-trihydroxypropyl) dihydropteridine triphosphate hydrolase, EC 3.5.4.16
   2,5-Diamino-6-(5'-triphosphoryl-3',4'-trihydroxy-2'-oxopentyl)- amino-4-oxopyrimidine -> H2O + 7,8-Dihydroneopterin 3'-triphosphate  (cytosol)
   Genes: CCAN_RS01830

13. 2-Amino-4-hydroxy-6-(erythro-1,2,3-trihydroxypropyl) dihydropteridine triphosphate phosphohydrolase (alkaline optimum), EC 3.1.3.1
   3 H2O + 7,8-Dihydroneopterin 3'-triphosphate -> 3 Phosphate + 3 H+ + Dihydroneopterin  (cytosol)
   Genes: CCAN_RS07270

14. 2-amino-4-hydroxy-6-(D-erythro-1,2,3-trihydroxypropyl)-7,8-dihydropteridine glycolaldehyde-lyase, EC 4.1.2.25
   Dihydroneopterin <-> Glycolaldehyde + 6-hydroxymethyl dihydropterin  (cytosol)
   Genes: CCAN_RS00455

15. ATP:2-amino-4-hydroxy-6-hydroxymethyl-7,8-dihydropteridine 6'-pyrophosphotransferase, EC 2.7.6.3
   ATP + 6-hydroxymethyl dihydropterin <-> AMP + H+ + 2-Amino-4-hydroxy-6-hydroxymethyl-7-8-dihydropteridinediphosphate  (cytosol)
   Genes: CCAN_RS02275

Genes: CCAN_RS07870, CCAN_RS00455, CCAN_RS01830, CCAN_RS02275, CCAN_RS07270, CCAN_RS07895, CCAN_RS06955, CCAN_RS04105, CCAN_RS06480, CCAN_RS03440